Lysine degradation in Magnetococcus sp. (strain MC-1)
Subsystem of Path2Models BMID000000140282, a genome-scale metabolic model of Magnetococcus sp. (strain MC-1). It holds 8 reactions and 7 genes.
The model assigns no subsystems; reactions are grouped by the KEGG pathway of their KEGG reaction, so a group may be only a fragment of its pathway. Arrows are two-way because the pipeline did not curate directions.

1. (S)-3-Hydroxybutanoyl-CoA hydro-lyase (MNXR1863_i), EC 4.2.1.-, 4.2.1.116, 4.2.1.17, 4.2.1.55
   H2O + crotonoyl-CoA(4-) <=> (S)-3-hydroxybutanoyl-CoA(4-)  (intracellular)
   Genes: Mmc1_3556

2. (S)-3-Hydroxybutanoyl-CoA:NAD+ oxidoreductase (MNXR2899_i), EC 1.1.1.157, 1.1.1.211, 1.1.1.35
   H(+) + NADH(2-) + acetoacetyl-CoA(4-) <=> (S)-3-hydroxybutanoyl-CoA(4-) + NAD(+)  (intracellular)
   Genes: Mmc1_3556

3. N6-(L-1,3-Dicarboxypropyl)-L-lysine:NAD+ oxidoreductase (L-lysine-forming) (MNXR4761_i), EC 1.5.1.7
   H2O + L-saccharopine + NAD(+) <=> H(+) + NADH(2-) + 2-oxoglutarate + L-lysinium(1+)  (intracellular)
   Genes: Mmc1_1081

4. N6-(L-1,3-Dicarboxypropyl)-L-lysine:NADP+ oxidoreductase (L-lysine-forming) (MNXR4762_i), EC 1.5.1.7, 1.5.1.8
   H2O + L-saccharopine + NADP(+) <=> H(+) + 2-oxoglutarate + NADPH + L-lysinium(1+)  (intracellular)
   Genes: Mmc1_1081

5. Butanoyl-CoA:(acceptor) 2,3-oxidoreductase (MNXR410_i), EC 1.3.1.44, 1.3.8.1, 1.3.99.2
   H(+) + NADH(2-) + crotonoyl-CoA(4-) <=> butanoyl-CoA + NAD(+)  (intracellular)
   Genes: Mmc1_3558

6. Acetyl-CoA:acetyl-CoA C-acetyltransferase (MNXR341_i), EC 2.3.1.16, 2.3.1.9
   CoA + acetoacetyl-CoA(4-) <=> 2 acetyl-CoA(4-)  (intracellular)
   Genes: Mmc1_1165 or Mmc1_3557

7. 2-Oxoadipate:lipoamde 2-oxidoreductase(decarboxylating and acceptor-succinylating) (MNXR48472_i), EC 1.2.4.2
   2 H(+) + 2-oxoadipate(2-) + Enzyme N6-(lipoyl)lysine <=> CO(2) + [Dihydrolipoyllysine-residue succinyltransferase] S-glutaryldihydrolipoyllysine  (intracellular)
   Genes: Mmc1_2395

8. Glutaryl-CoA:dihydrolipoamide S-succinyltransferase (MNXR15077_i), EC 2.3.1.61
   dihydrolipoylprotein + glutaryl-CoA(5-) <=> CoA + [Dihydrolipoyllysine-residue succinyltransferase] S-glutaryldihydrolipoyllysine  (intracellular)
   Genes: Mmc1_2396

Genes: Mmc1_3556, Mmc1_1165, Mmc1_3557, Mmc1_1081, Mmc1_2395, Mmc1_2396, Mmc1_3558